A KEGG organism pathway
Organism: Pantoea sp. SOD02 (Prokaryotes > Bacteria > Enterobacteria > Pantoea)
Derived from the reference map by orthology, which does not show that the pathway is active here.
Only part of this genome's gene assignments is listed here.

Genes:
xthA (NR302_10495): exodeoxyribonuclease III [K01142; EC 3.1.11.2]
nfo (NR302_12685): deoxyribonuclease IV [K01151; EC 3.1.21.2]
ligA (NR302_13600): DNA ligase (NAD+) [K01972; EC 6.5.1.2]
ligB (NR302_19285): DNA ligase (NAD+) [K01972; EC 6.5.1.2]
polA (NR302_19390): DNA polymerase I [K02335; EC 2.7.7.7]
mutY (NR302_15695): A/G-specific adenine glycosylase [K03575; EC 3.2.2.31]
ung (NR302_14315): uracil-DNA glycosylase [K03648; EC 3.2.2.27]
mug (NR302_16400): double-stranded uracil-DNA glycosylase [K03649; EC 3.2.2.28]
nei (NR302_05860): endonuclease VIII [K05522; EC 3.2.2.-, 4.2.99.18]
recJ (NR302_15355): single-stranded-DNA-specific exonuclease [K07462; EC 3.1.-.-]
mutM (NR302_19070): formamidopyrimidine-DNA glycosylase [K10563; EC 3.2.2.23, 4.2.99.18]
nth (NR302_08745): endonuclease III [K10773; EC 3.2.2.-, 4.2.99.18]

This pathway is Base excision repair - Pantoea sp. SOD02.
KEGG pathway panz03410
Class: Genetic Information Processing > Replication and repair

Base excision repair (BER) is the predominant DNA damage repair pathway for the processing of small base lesions, derived from oxidation and alkylation damages. BER is normally defined as DNA repair initiated by lesion-specific DNA glycosylases and completed by either of the two sub-pathways: short-patch BER where only one nucleotide is replaced and long-patch BER where 2-13 nucleotides are replaced. Each sub-pathway of BER relies on the formation of protein complexes that assemble at the site of the DNA lesion and facilitate repair in a coordinated fashion. This process of complex formation appears to provide an increase in specificity and efficiency to the BER pathway, thereby facilitating the maintenance of genome integrity by preventing the accumulation of highly toxic repair intermediates.
